312175.13 (emmamglass/PATHGENN): Cyanoamino acid metabolism
Organism: Leptospira interrogans serovar Bataviae
3 reactions and 2 genes.
The model file names no subsystems; reactions are grouped by the subsystem or pathway that their identifiers have in BiGG, VMH, KEGG or MetaCyc, so a group may be only a fragment of its pathway.
The model names genes by KEGG entries, such as lic:LIC_11813. These are probably homologs, not this organism's own genes.

reaction | equation | compartment | EC | gene rule | PMID
(5-Glutamyl)-peptide:amino-acid 5-glutamyltransferase | L-3-Cyanoalanine + L-Glutamate ⇌ gamma-Glutamyl-beta-cyanoalanine + H2O | cytosol | 2.3.2.2 | lic:LIC_11813 | -
(R)-Prunasin beta-D-glucohydrolase | H2O + (R)-Prunasin ⇌ Mandelonitrile + ALPHA-D-GLUCOSE | cytosol | 3.2.1.118 | lxy:O159_27230 | -
amygdalin beta-glucosidase | (R)-Prunasin + ALPHA-D-GLUCOSE ⇌ (R)-Amygdalin + H2O | cytosol | 3.2.1.117 | lxy:O159_27230 | -

Genes: lic:LIC_11813, lxy:O159_27230